One subsystem of Path2Models BMID000000140385, a genome-scale metabolic model of Anaeromyxobacter dehalogenans (strain 2CP-1 / ATCC BAA-258): 20 reactions and 35 genes.
The model assigns no subsystems; reactions are grouped by the KEGG pathway of their KEGG reaction, so a group may be only a fragment of its pathway. Arrows are two-way because the pipeline did not curate directions.

1. alpha-D-Glucose 6-phosphate ketol-isomerase, EC 5.3.1.9
   beta-D-fructofuranose 6-phosphate(2-) <=> alpha-D-glucose 6-phosphate(2-)  (intracellular)
   Genes: A2cp1_3272 or MetaCyc_GH35_3313_MONOMER
   KEGG R02740

2. alpha-D-Glucose 1-phosphate 1,6-phosphomutase, EC 5.4.2.10, 5.4.2.2, 5.4.2.5, 5.4.2.6, 5.4.2.8
   alpha-D-glucose 6-phosphate(2-) <=> alpha-D-glucose 1-phosphate(2-)  (intracellular)
   Genes: A2cp1_0178 or A2cp1_1934 or MetaCyc_GH35_1952_MONOMER
   KEGG R00959

3. UTP:alpha-D-glucose-1-phosphate uridylyltransferase, EC 2.7.7.9
   H(+) + diphosphate(3-) + UDP-D-glucose(2-) <=> H(+) + UTP (3-) + alpha-D-glucose 1-phosphate(2-)  (intracellular)
   Genes: A2cp1_3621 or MetaCyc_GH35_3670_MONOMER
   KEGG R00289

4. ATP:alpha-D-glucose-1-phosphate adenylyltransferase, EC 2.7.7.27
   H(+) + ATP + alpha-D-glucose 1-phosphate(2-) <=> diphosphate(3-) + ADP-D-glucose  (intracellular)
   Genes: A2cp1_0118 or MetaCyc_GH35_120_MONOMER
   KEGG R00948

5. ADP-glucose:1,4-alpha-D-glucan 4-alpha-D-glucosyltransferase, EC 2.4.1.21
   linear maltodextrin + ADP <=> ADP-D-glucose + linear maltodextrin  (intracellular)
   Genes: A2cp1_0153
   KEGG R02421, R06049

6. 1,4-alpha-D-Glucan:orthophosphate alpha-D-glucosyltransferase, EC 2.4.1.1
   linear maltodextrin + alpha-D-glucose 1-phosphate(2-) <=> starch + phosphate  (intracellular)
   Genes: A2cp1_0913
   KEGG R02111, R06185

7. 1,4-alpha-D-Glucan glucanohydrolase, EC 3.2.1.1
   starch <=> starch + H2O  (intracellular)
   Genes: A2cp1_3202 or A2cp1_4291
   KEGG R02108, R06209

8. R09995
   alpha,alpha-trehalose <=> starch  (intracellular)
   Genes: A2cp1_0315 or A2cp1_1184 or A2cp1_3816
   KEGG R09995

9. 1,4-alpha-D-Glucan:1,4-alpha-D-glucan 4-alpha-D-glycosyltransferase, EC 2.4.1.25
   maltose <=> D-glucopyranose + linear maltodextrin  (intracellular)
   Genes: A2cp1_0316 or A2cp1_3201
   KEGG R05196, R06069

10. ADP-glucose: D-glucose 1-alpha-D-glucosyltransferase, EC 2.4.1.245
   H(+) + alpha,alpha-trehalose + ADP <=> D-glucopyranose + ADP-D-glucose  (intracellular)
   Genes: MetaCyc_GH35_3243_MONOMER
   KEGG R08946

11. ATP:alpha-D-glucose 6-phosphotransferase, EC 2.7.1.1, 2.7.1.2
   H(+) + alpha-D-glucose 6-phosphate(2-) + ADP <=> ATP + alpha-D-glucose  (intracellular)
   Genes: A2cp1_0179
   KEGG R01786

12. maltose glucohydrolase, EC 3.2.1.20
   maltose + H2O <=> 2 alpha-D-glucose  (intracellular)
   Genes: A2cp1_0316 or A2cp1_3201
   KEGG R00028, R06084

13. alpha-D-Glucose 6-phosphate phosphohydrolase, EC 3.1.3.9
   H2O + alpha-D-glucose 6-phosphate(2-) <=> phosphate + alpha-D-glucose  (intracellular)
   Genes: A2cp1_0179
   KEGG R01788

14. UDPglucose:D-glucose-6-phosphate 1-alpha-D-glucosyltransferase, EC 2.4.1.15
   H(+) + UDP + alpha,alpha-trehalose 6-phosphate(2-) <=> alpha-D-glucose 6-phosphate(2-) + UDP-D-glucose(2-)  (intracellular)
   Genes: A2cp1_0478 or A2cp1_2506 or MetaCyc_GH35_480_MONOMER or MetaCyc_GH35_2537_MONOMER
   KEGG R02737, R06226

15. UDP-glucose:NAD+ 6-oxidoreductase, EC 1.1.1.22
   H2O + UDP-D-glucose(2-) + 2 NAD(+) <=> 3 H(+) + 2 NADH(2-) + UDP-alpha-D-glucuronate(3-)  (intracellular)
   Genes: A2cp1_1185 or A2cp1_4460 or MetaCyc_GH35_1193_MONOMER or MetaCyc_GH35_1496_MONOMER or MetaCyc_GH35_4507_MONOMER or MetaCyc_GH35_4516_MONOMER
   KEGG R00286

16. UDP-glucuronate 4-epimerase, EC 5.1.3.6
   UDP-alpha-D-galacturonate <=> UDP-alpha-D-glucuronate(3-)  (intracellular)
   Genes: A2cp1_0243 or A2cp1_4436
   KEGG R01385

17. UDP-glucose:glycogen 4-alpha-D-glucosyltransferase, EC 2.4.1.12
   UDP + Cellulose <=> UDP-D-glucose(2-) + Cellulose  (intracellular)
   Genes: A2cp1_1932
   KEGG R02889, R06023

18. ATP:D-fructose 6-phosphotransferase, EC 2.7.1.1, 2.7.1.4
   H(+) + ADP + beta-D-fructofuranose 6-phosphate(2-) <=> beta-D-fructofuranose + ATP  (intracellular)
   Genes: A2cp1_2652
   KEGG R00760, R00867

19. Trehalose-6-phosphate phosphohydrolase, EC 3.1.3.12
   H2O + alpha,alpha-trehalose 6-phosphate(2-) <=> alpha,alpha-trehalose + phosphate  (intracellular)
   Genes: A2cp1_0478 or A2cp1_1220 or MetaCyc_GH35_480_MONOMER
   KEGG R02778, R06228

20. Maltose alpha-D-glucosylmutase, EC 5.4.99.16, 5.4.99.6
   alpha,alpha-trehalose <=> maltose  (intracellular)
   Genes: A2cp1_3202
   KEGG R01557, R06218

Genes: A2cp1_3272, MetaCyc_GH35_3313_MONOMER, A2cp1_0178, A2cp1_1934, MetaCyc_GH35_1952_MONOMER, A2cp1_0179, A2cp1_3621, MetaCyc_GH35_3670_MONOMER, A2cp1_1185, A2cp1_4460, MetaCyc_GH35_1193_MONOMER, MetaCyc_GH35_1496_MONOMER, MetaCyc_GH35_4507_MONOMER, MetaCyc_GH35_4516_MONOMER, A2cp1_2652, A2cp1_1932, A2cp1_0243, A2cp1_4436, A2cp1_0478, A2cp1_2506, MetaCyc_GH35_480_MONOMER, MetaCyc_GH35_2537_MONOMER, A2cp1_0118, MetaCyc_GH35_120_MONOMER, A2cp1_1220, A2cp1_3202, A2cp1_4291, A2cp1_0913, A2cp1_0316, A2cp1_3201, A2cp1_0153, A2cp1_0315, A2cp1_1184, A2cp1_3816, MetaCyc_GH35_3243_MONOMER

Subsystem: Starch and sucrose metabolism